One subsystem of KBase model GCF_000015445.1, a genome-scale metabolic model of Bartonella bacilliformis KC583: 8 reactions and 5 genes.
The model file names no subsystems; reactions are grouped by the subsystem or pathway that their identifiers have in BiGG, VMH, KEGG or MetaCyc, so a group may be only a fragment of its pathway.

reaction | equation | compartment | EC | gene rule | PMID
rxn03012 | L-2-Amino-6-oxopimelate → H2O + H+ + tetrahydrodipicolinate | cytosol | 3.5.99.- | - | -
Succinyl-CoA:2,3,4,5-tetrahydropyridine-2,6-dicarboxylate N-succinyltransferase | CoA + N-Succinyl-L-2-amino-6-oxopimelate → H2O + Succinyl-CoA + tetrahydrodipicolinate | cytosol | 2.3.1.117 | dapD | -
N-Succinyl-LL-2,6-diaminoheptanedioate amidohydrolase | H2O + N-Succinyl-L-2,6-diaminopimelate ⇌ Succinate + LL-2,6-Diaminopimelate | cytosol | 3.5.1.18 | dapE | -
LL-2,6-Diaminoheptanedioate 2-epimerase | LL-2,6-Diaminopimelate ⇌ meso-2,6-Diaminopimelate | cytosol | 5.1.1.7 | dapF | -
UDP-N-acetylmuramoyl-L-alanyl-D-glutamate:(L)-meso-2,6-diaminoheptanedioate gamma-ligase (ADP-forming) | ATP + meso-2,6-Diaminopimelate + UDP-N-acetylmuramoyl-L-alanyl-D-glutamate → ADP + Phosphate + H+ + UDP-N-acetylmuramoyl-L-alanyl-D-gamma-glutamyl-meso-2-6-diaminopimelate | cytosol | 6.3.2.13 | BARBAKC583_RS04610 | -
UDP-N-acetylmuramoyl-L-alanyl-D-glutamyl-meso-2,6-diaminoheptanedioate:D-alanyl-D-alanine ligase(ADP-forming) | ATP + Ala-Ala + UDP-N-acetylmuramoyl-L-alanyl-D-gamma-glutamyl-meso-2-6-diaminopimelate → ADP + Phosphate + H+ + UDP-N-acetylmuramoyl-L-alanyl-D-glutamyl-6-carboxy-L-lysyl-D-alanyl- D-alanine | cytosol | 6.3.2.10, 6.3.2.15 | - | -
meso-2,6-diaminoheptanedioate carboxy-lyase (L-lysine-forming) | H+ + meso-2,6-Diaminopimelate → CO2 + L-Lysine | cytosol | 4.1.1.20 | lysA | -
2,3,4,5-Tetrahydrodipicolinate:NADP+ oxidoreductase | NADPH + H+ + Dihydrodipicolinate → NADP + tetrahydrodipicolinate | cytosol | 1.3.1.26 | - | -

Genes: dapF, BARBAKC583_RS04610, lysA, dapD, dapE

Subsystem: Lysine biosynthesis